Tyrosine, Tryptophan, and Phenylalanine Metabolism in Achromobacter xylosoxidans
Subsystem of Achromobacter xylosoxidans GCA_001299155.1 (cristalzucsd/Achromobacter_xylosoxidans), a genome-scale metabolic model of Achromobacter xylosoxidans. It holds 22 reactions and 40 genes.
The model file names no subsystems; reactions are grouped by the subsystem or pathway that their identifiers have in BiGG, VMH, KEGG or MetaCyc, so a group may be only a fragment of its pathway.

1. 3-deoxy-D-arabino-heptulosonate 7-phosphate synthetase, EC 2.5.1.54
   Phosphoenolpyruvate + D-Erythrose 4-phosphate + H2O → Phosphate + 2-Dehydro-3-deoxy-D-arabino-heptonate 7-phosphate  (cytoplasm)
   Genes: G_CUI55364__46__1 or G_CUI83628__46__1
   Rhea 14718, 14719; KEGG R01826; MetaNetX MNXR97218

2. 3-dehydroquinate synthase, EC 4.2.3.4
   2-Dehydro-3-deoxy-D-arabino-heptonate 7-phosphate → Phosphate + 3-Dehydroquinate  (cytoplasm)
   Genes: G_CUJ03122__46__1
   Rhea 21968, 21970; KEGG R03083; MetaNetX MNXR97447

3. 3-dehydroquinate dehydratase, irreversible, EC 4.2.1.10
   3-Dehydroquinate → 3-Dehydroshikimate + H2O  (cytoplasm)
   Genes: G_CUJ27603__46__1
   Rhea 21099, 21097; KEGG R03084; MetaNetX MNXR97449

4. Shikimate dehydrogenase, EC 1.1.1.25, 1.1.1.282
   H+ + 3-Dehydroshikimate + Nicotinamide adenine dinucleotide phosphate - reduced ⇌ Shikimate + Nicotinamide adenine dinucleotide phosphate  (cytoplasm)
   Genes: G_CUJ27861__46__1 or G_CUJ27861__46__1 or G_CUJ31861__46__1 or G_CUJ66089__46__1
   Rhea 17739, 17738; KEGG R02413; MetaNetX MNXR104378

5. Shikimate kinase, EC 2.7.1.71
   Shikimate + ATP → H+ + ADP + Shikimate 5-phosphate  (cytoplasm)
   Genes: G_CUJ03139__46__1
   Rhea 13121, 13122; KEGG R02412; MetaNetX MNXR104379

6. 3-phosphoshikimate 1-carboxyvinyltransferase, EC 2.5.1.19
   Phosphoenolpyruvate + Shikimate 5-phosphate ⇌ Phosphate + 5-O-(1-Carboxyvinyl)-3-phosphoshikimate  (cytoplasm)
   Genes: G_CUI58457__46__1
   Rhea 21259, 21257; KEGG R03460; MetaNetX MNXR103226

7. Chorismate synthase, EC 4.2.3.5
   5-O-(1-Carboxyvinyl)-3-phosphoshikimate → Phosphate + Chorismate  (cytoplasm)
   Genes: G_CUJ58849__46__1
   Rhea 21020, 21023; KEGG R01714; MetaNetX MNXR96709

8. Anthranilate synthase, EC 4.1.3.27
   Chorismate + L-Glutamine → H+ + L-Glutamate + Anthranilate + Pyruvate  (cytoplasm)
   Genes: G_CUJ18179__46__1 and (G_CUJ18247__46__1 or G_CUJ18247__46__1 or G_CUJ18247__46__1)
   Rhea 21734, 21733; KEGG R00986; MetaNetX MNXR95843

9. Anthranilate phosphoribosyltransferase, EC 2.4.2.18
   Anthranilate + 5-Phospho-alpha-D-ribose 1-diphosphate → N-(5-Phospho-D-ribosyl)anthranilate + Diphosphate  (cytoplasm)
   Genes: G_CUJ18107__46__1
   Rhea 11771, 11770; KEGG R01073; MetaNetX MNXR95842

10. Phosphoribosylanthranilate isomerase (irreversible), EC 5.3.1.24
   N-(5-Phospho-D-ribosyl)anthranilate → 1-(2-Carboxyphenylamino)-1-deoxy-D-ribulose 5-phosphate  (cytoplasm)
   Genes: G_CUJ48865__46__1 or G_CUJ48865__46__1
   Rhea 21543, 21542; KEGG R03509; MetaNetX MNXR103156

11. Indole-3-glycerol-phosphate synthase, EC 4.1.1.48
   H+ + 1-(2-Carboxyphenylamino)-1-deoxy-D-ribulose 5-phosphate → C'-(3-Indolyl)-glycerol 3-phosphate + H2O + CO2  (cytoplasm)
   Genes: G_CUJ18081__46__1
   Rhea 23476, 23479; KEGG R03508; MetaNetX MNXR100814

12. Tryptophan synthase (indoleglycerol phosphate), EC 4.1.2.8, 4.2.1.20
   C'-(3-Indolyl)-glycerol 3-phosphate → Glyceraldehyde 3-phosphate + Indole  (cytoplasm)
   Genes: (G_CUJ05292__46__1 or G_CUI61241__46__1) and (G_CUI61222__46__1 or G_CUJ05276__46__1)
   Rhea 14082, 14081; KEGG R02340; MetaNetX MNXR99889

13. Tryptophanase (L-tryptophan), EC 4.1.99.1
   L-Tryptophan + H2O ⇌ Ammonium + Indole + Pyruvate  (cytoplasm)
   Genes: G_CUI57637__46__1
   Rhea 19556, 19553; KEGG R00673; MetaNetX MNXR104941

14. Tryptophan synthase (indole), EC 4.2.1.122, 4.2.1.20
   L-Serine + Indole → L-Tryptophan + H2O  (cytoplasm)
   Genes: (G_CUI61241__46__1 or G_CUJ05292__46__1) and (G_CUI61222__46__1 or G_CUJ05276__46__1)
   Rhea 26436, 26435; KEGG R00674; MetaNetX MNXR104946

15. Tryptophan synthase (indoleglycerol phosphate), EC 4.2.1.20
   L-Serine + C'-(3-Indolyl)-glycerol 3-phosphate → Glyceraldehyde 3-phosphate + L-Tryptophan + H2O  (cytoplasm)
   Genes: (G_CUI61241__46__1 or G_CUJ05292__46__1) and (G_CUI61222__46__1 or G_CUJ05276__46__1)
   Rhea 10535, 10533; KEGG R02722; MetaNetX MNXR104343

16. Phenylalanine transaminase, EC 2.6.1.57, 2.6.1.5, 2.6.1.9, 2.6.1.1
   2-Oxoglutarate + L-Phenylalanine ⇌ Phenylpyruvate + L-Glutamate  (cytoplasm)
   Genes: G_CUJ67749__46__1 or G_CUI65497__46__1 or G_CUJ44305__46__1 or G_CUI73831__46__1 or G_CUI75747__46__1 or G_CUI75747__46__1 or G_CUI72936__46__1 or G_CUJ06898__46__1 or G_CUJ61616__46__1 or G_CUJ32713__46__1 or G_CUJ55159__46__1 or G_CUJ55159__46__1 or G_CUI99114__46__1 or G_CUI26029__46__1 or G_CUI58495__46__1 or G_CUJ07459__46__1 or G_CUI29639__46__1 or G_CUJ58530__46__1
   Rhea 25153, 25155; KEGG R00694; MetaNetX MNXR126234

17. Tyrosine transaminase, EC 2.6.1.57, 2.6.1.5, 2.6.1.9, 2.6.1.1
   2-Oxoglutarate + L-Tyrosine ⇌ 3-(4-Hydroxyphenyl)pyruvate + L-Glutamate  (cytoplasm)
   Genes: G_CUJ07459__46__1 or G_CUI65954__46__1
   Rhea 15094, 15096; KEGG R00734; MetaNetX MNXR105000

18. Prephenate dehydratase, EC 4.2.1.91, 4.2.1.51
   H+ + Prephenate ⇌ Phenylpyruvate + H2O + CO2  (cytoplasm)
   Genes: G_CUJ40305__46__1
   Rhea 21648, 21649; KEGG R01373; MetaNetX MNXR126086

19. Chorismate mutase, EC 5.4.99.5
   Chorismate → Prephenate  (cytoplasm)
   Genes: G_CUI58514__46__1
   Rhea 13897, 13899; KEGG R01715; MetaNetX MNXR96708

20. Prephenate dehydrogenase, EC 1.3.1.12
   Nicotinamide adenine dinucleotide + Prephenate → 3-(4-Hydroxyphenyl)pyruvate + Nicotinamide adenine dinucleotide - reduced + CO2  (cytoplasm)
   Genes: G_CUI58476__46__1
   Rhea 13872, 13870; KEGG R01728; MetaNetX MNXR103121

21. Quinate dehydrogenase, EC 1.1.1.24, 1.1.1.282
   Nicotinamide adenine dinucleotide + Quinate → 2 H+ + 3-Dehydroquinate + Nicotinamide adenine dinucleotide - reduced  (cytoplasm)
   Genes: G_CUJ66089__46__1
   Rhea 22365, 22367; KEGG R01872; MetaNetX MNXR103398

22. Quinate dehydrogenase (NADP)
   Nicotinamide adenine dinucleotide phosphate + Quinate → 2 H+ + 3-Dehydroquinate + Nicotinamide adenine dinucleotide phosphate - reduced  (cytoplasm)
   Genes: G_CUJ66089__46__1